D-Glutamine and D-glutamate metabolism in Streptococcus pyogenes serotype M28 (strain MGAS6180)
Subsystem of Path2Models BMID000000141779, a genome-scale metabolic model of Streptococcus pyogenes serotype M28 (strain MGAS6180). It holds 5 reactions and 9 genes.
The model assigns no subsystems; reactions are grouped by the KEGG pathway of their KEGG reaction, so a group may be only a fragment of its pathway. Arrows are two-way because the pipeline did not curate directions.

1. UDP-N-acetylmuramoyl-L-alanine:D-glutamate ligase(ADP-forming) (MNXR5205_i), EC 6.3.2.9
   H(+) + ADP + phosphate + UDP-N-acetylmuramoyl-L-alanyl-D-glutamate(4-) ⇌ UDP-N-acetylmuramoyl-L-alaninate(3-) + ATP + D-glutamate  (intracellular)
   Genes: M28_Spy1192 or MetaCyc_GHAD_1245_MONOMER

2. glutamate racemase (MNXR31606_i), EC 5.1.1.3
   L-glutamate ⇌ D-glutamate  (intracellular)
   Genes: M28_Spy0292 or MetaCyc_GHAD_345_MONOMER

3. UDP-N-acetylmuramate:L-alanine ligase (ADP-forming) (MNXR55986_i), EC 6.3.2.8
   H(+) + UDP-N-acetylmuramoyl-L-alaninate(3-) + ADP + phosphate ⇌ ATP + L-alanine zwitterion + UDP-N-acetyl-alpha-D-muramate  (intracellular)
   Genes: M28_Spy0282 or MetaCyc_GHAD_335_MONOMER

4. L-Glutamine amidohydrolase (MNXR32746_i), EC 1.4.1.13, 1.4.7.1, 3.5.1.2, 3.5.1.38, 4.3.3.6, 6.3.5.4, 6.3.5.5
   H2O + L-glutamine zwitterion ⇌ NH4(+) + L-glutamate  (intracellular)
   Genes: M28_Spy1588 or MetaCyc_GHAD_676_MONOMER or MetaCyc_GHAD_678_MONOMER

5. L-glutamate:NAD+ oxidoreductase (deaminating) (MNXR32818_i), EC 1.4.1.2, 1.4.1.3, 1.4.1.4
   H2O + NAD(+) + L-glutamate ⇌ H(+) + NADH(2-) + NH4(+) + 2-oxoglutarate  (intracellular)

Genes: M28_Spy0282, MetaCyc_GHAD_335_MONOMER, M28_Spy1192, MetaCyc_GHAD_1245_MONOMER, M28_Spy0292, MetaCyc_GHAD_345_MONOMER, M28_Spy1588, MetaCyc_GHAD_676_MONOMER, MetaCyc_GHAD_678_MONOMER